One subsystem of AGORA2 Escherichia coli B171, a genome-scale metabolic model of Escherichia coli B171, version 2.01: 13 reactions and 21 genes.

- N6-(1,2-Dicarboxyethyl)-AMP <=> AMP + Fumarate in the cytosol. adenylsuccinate lyase (EC 4.3.2.2), encoded by (WP_000423729.1 or ECB171_RS21585) or (WP_000423729.1 or ECB171_RS21585). Rhea 16856; KEGG R01083; MetaNetX MNXR95493.
- (S)-2-[5-Amino-1-(5-phospho-D-ribosyl)imidazole-4-carboxamido]succinate <=> 5-Amino-1-(5-Phospho-D-ribosyl)imidazole-4-carboxamide + Fumarate in the cytosol. adenylosuccinate lyase (EC 4.3.2.2), encoded by (ECB171_RS21585 or WP_000423729.1) or (WP_000423729.1 or ECB171_RS21585). MetaNetX MNXR95494.
- 10-Formyltetrahydrofolate + 5-Amino-1-(5-Phospho-D-ribosyl)imidazole-4-carboxamide <=> 5-Formamido-1-(5-phospho-D-ribosyl)imidazole-4-carboxamide + 5,6,7,8-Tetrahydrofolate in the cytosol. Phosphoribosylaminoimidazolecarboxamide Formyltransferase (EC 2.1.2.3), encoded by ECB171_RS24165 and ECB171_RS24165. Rhea 22195; KEGG R04560; MetaNetX MNXR95639.
- H2O + IMP <=> 5-Formamido-1-(5-phospho-D-ribosyl)imidazole-4-carboxamide in the cytosol. IMP Cyclohydrolase (EC 2.1.2.3, 3.5.4.10), encoded by ECB171_RS24165 and ECB171_RS24165. Rhea 18448; KEGG R01127; MetaNetX MNXR100783.
- L-glutamine + H2O + 5-Phospho-alpha-D-ribose 1-diphosphate => L-glutamate + Diphosphate + 5-Phospho-beta-D-ribosylamine in the cytosol. Glutamine Phosphoribosyldiphosphate Amidotransferase (EC 2.4.2.14), encoded by (ECB171_RS30540 or WP_000334220.1 or ECB171_RS21030 or WP_000585551.1) or ECB171_RS01025. Rhea 14908; KEGG R01072; MetaNetX MNXR100287.
- ATP + Glycine + 5-Phospho-beta-D-ribosylamine => ADP + N1-(5-Phospho-D-ribosyl)glycinamide + H+ + phosphate in the cytosol. phosphoribosylglycinamide synthetase (EC 6.3.4.13), encoded by ECB171_RS24160 or WP_000866798.1. MetaNetX MNXR69784.
- 10-Formyltetrahydrofolate + N1-(5-Phospho-D-ribosyl)glycinamide => N2-Formyl-N1-(5-phospho-D-ribosyl)glycinamide + H+ + 5,6,7,8-Tetrahydrofolate in the cytosol. phosphoribosylglycinamide formyltransferase, irreversible (EC 2.1.2.2), encoded by (WP_001028614.1 or ECB171_RS09345) or (ECB171_RS09345 or WP_001028614.1). MetaNetX MNXR2551.
- ATP + N2-Formyl-N1-(5-phospho-D-ribosyl)glycinamide + L-glutamine + H2O => ADP + 2-(Formamido)-N1-(5-phospho-D-ribosyl)acetamidine + L-glutamate + H+ + phosphate in the cytosol. Phosphoribosylformylglycinamidine Synthase (EC 6.3.5.3), encoded by (ECB171_RS09640 or ECB171_RS09645) and (ECB171_RS09640 or ECB171_RS09645) and unknown gene. MetaNetX MNXR103165.
- ATP + 2-(Formamido)-N1-(5-phospho-D-ribosyl)acetamidine => ADP + 5-amino-1-(5-phospho-D-ribosyl)imidazole + 2 H+ + phosphate in the cytosol. phosphoribosylaminoimidazole synthase (EC 6.3.3.1), encoded by (ECB171_RS09340 or WP_001299062.1) or (WP_001299062.1 or ECB171_RS09340). MetaNetX MNXR103157.
- 5-amino-1-(5-phospho-D-ribosyl)imidazole + ATP + Bicarbonate => 5-amino-1-(5-phospho-D-ribosyl)imidazole-4-carboxylate + ADP + H+ + phosphate in the cytosol. Phosphoribosylaminoimidazole carboxylase (EC 4.1.1.21), encoded by ECB171_RS21860 and ECB171_RS21865. MetaNetX MNXR79878.
- 5-amino-1-(5-phospho-D-ribosyl)imidazole-4-carboxylate + L-aspartate + ATP => (S)-2-[5-Amino-1-(5-phospho-D-ribosyl)imidazole-4-carboxamido]succinate + ADP + H+ + phosphate in the cytosol. phosphoribosylaminoimidazolesuccinocarboxamide synthase (EC 6.3.2.6), encoded by ECB171_RS09205 or (WP_001299062.1 or ECB171_RS09340). MetaNetX MNXR103158.
- ATP + Formate + N1-(5-Phospho-D-ribosyl)glycinamide => ADP + N2-Formyl-N1-(5-phospho-D-ribosyl)glycinamide + H+ + phosphate in the cytosol. GAR transformylase-T (EC 2.1.2.-), encoded by ECB171_RS22390. MetaNetX MNXR2552.
- ATP + Inosine => ADP + H+ + IMP in the cytosol. Insosine Kinase (EC 2.7.1.73), encoded by ECB171_RS18560. Rhea 21143; KEGG R01131; MetaNetX MNXR100845.

Subsystem: Purine synthesis